Corynebacterium_SEED_model (zhangxinyuya/iCZ870), a genome-scale metabolic model of an organism or community that the file does not name: subsystems with one or two reactions
The model file names no subsystems; reactions are grouped by the subsystem or pathway that their identifiers have in BiGG, VMH, KEGG or MetaCyc, so a group may be only a fragment of its pathway.

C5-Branched dibasic acid metabolism
1. Succinyl-CoA:citramalate CoA-transferase (rxn01734_c0), EC 2.8.3.20, 2.8.3.7
   H+ + Succinyl-CoA + Itaconate ⇌ Succinate + Itaconyl-CoA  (cytosol_0)
   Genes: fig|6666666.1394842.peg.1661 or fig|6666666.1394842.peg.317
2. Succinyl-CoA:citramalate CoA-transferase (rxn02258_c0), EC 2.8.3.7
   H+ + Succinyl-CoA + S-Citramalate ⇌ Succinate + L-Citramalyl-CoA  (cytosol_0)
   Genes: fig|6666666.1394842.peg.1661 or fig|6666666.1394842.peg.317

Limonene and pinene degradation
1. trans-2-Methyl-5-isopropylhexa-2,5-dienal dehydrogenase (rxn04271_c0), EC 1.2.1.-
   H2O + NAD + trans-2-Methyl-5-isopropylhexa-2,5-dienal ⇌ NADH + 2 H+ + trans-2-Methyl-5-isopropylhexa-2,5-dienoic acid  (cytosol_0)
   Genes: fig|6666666.1394842.peg.305
2. cis-2-Methyl-5-isopropylhexa-2,5-dienal dehydrogenase (rxn04270_c0), EC 1.2.1.-
   H2O + NAD + cis-2-Methyl-5-isopropylhexa-2,5-dienal ⇌ NADH + 2 H+ + cis-2-Methyl-5-isopropylhexa-2,5-dienoic acid  (cytosol_0)
   Genes: fig|6666666.1394842.peg.305

superpathway of purines degradation in plants
1. Guanosine aminohydrolase (rxn01547_c0), EC 3.5.4.15
   H2O + H+ + Guanosine ⇌ NH3 + Xanthosine  (cytosol_0)
   Genes: fig|6666666.1394842.peg.2119

homospermidine biosynthesis
1. Spermidine putrescine 4 aminobutyltransferase propane 1 3 diamine forming (rxn01405_c0), EC 2.5.1.44, 2.5.1.45
   Putrescine + Spermidine ⇌ 1,3-Propanediamine + Homospermidine  (cytosol_0)
   Genes: fig|6666666.1394842.peg.2929 or fig|6666666.1394842.peg.2928 or fig|6666666.1394842.peg.2553

(aminomethyl)phosphonate degradation
1. diphosphate phosphohydrolase (rxn00001_c0), EC 3.6.1.1
   H2O + PPi → 2 Phosphate + H+  (cytosol_0)
   Genes: fig|6666666.1394842.peg.2845

kievitone detoxification
1. Kievitone-hydrate hydro-lyase (rxn02586_c0), EC 4.2.1.95
   Kievitone hydrate ⇌ H2O + Kievitone  (cytosol_0)
   Genes: fig|6666666.1394842.peg.1692

Fluorobenzoate degradation
1. 3-fluorocatechol:oxygen 1,2-oxidoreductase (rxn07902_c0), EC 1.13.11.1
   O2 + 3-Fluorocatechol ⇌ 2 H+ + 2-Fluoro-cis,cis-muconate  (cytosol_0)
   Genes: fig|6666666.1394842.peg.2430
2. 4-fluorocatechol:oxygen 1,2-oxidoreductase (rxn07903_c0), EC 1.13.11.1
   O2 + 4-Fluorocatechol ⇌ 2 H+ + 3-Fluoro-cis,cis-muconate  (cytosol_0)
   Genes: fig|6666666.1394842.peg.2430

Tropane, piperidine and pyridine alkaloid biosynthesis
1. Putrescine:putrescine 4-aminobutyltransferase (ammonia-forming) (rxn00015_c0), EC 2.5.1.44
   2 Putrescine ⇌ NH3 + Homospermidine  (cytosol_0)
   Genes: fig|6666666.1394842.peg.2928 or fig|6666666.1394842.peg.2929 or fig|6666666.1394842.peg.2553

Phosphonate and phosphinate metabolism
1. CTP:ethanolamine-phosphate cytidylyltransferase (rxn02961_c0), EC 2.7.7.14
   CTP + Ciliatine ⇌ PPi + H+ + CMPciliatine  (cytosol_0)
   Genes: fig|6666666.1394842.peg.2382

pyruvate fermentation to opines
1. N D 1 carboxyethyl beta alanine NAD plus oxidoreductase beta alanine forming (rxn00655_c0), EC 1.5.1.26
   H2O + NAD + beta-Alanopine ⇌ NADH + Pyruvate + H+ + beta-Alanine  (cytosol_0)
   Genes: fig|6666666.1394842.peg.928

Carbon fixation pathways in prokaryotes
1. 3S citryl CoA oxaloacetate lyase acetyl CoA forming (rxn00259_c0), EC 4.1.3.34
   (3S)-Citryl-CoA ⇌ Acetyl-CoA + Oxaloacetate + H+  (cytosol_0)
   Genes: fig|6666666.1394842.peg.1138 or fig|6666666.1394842.peg.2716
2. Succinate:(acceptor) oxidoreductase (rxn00288_c0), EC 1.3.99.1
   Fumarate + FADH2 → FAD + Succinate + H+  (cytosol_0)
   Genes: (fig|6666666.1394842.peg.437 and fig|6666666.1394842.peg.436 and unknown gene) or fig|6666666.1394842.peg.72

Cyanoamino acid metabolism
1. (5-Glutamyl)-peptide:amino-acid 5-glutamyltransferase (rxn02791_c0), EC 2.3.2.2
   L-Glutamate + L-3-Cyanoalanine ⇌ H2O + gamma-Glutamyl-beta-cyanoalanine  (cytosol_0)
   Genes: fig|6666666.1394842.peg.1045
2. (Z)-phenylacetaldehyde-oxime hydro-lyase (rxn07454_c0), EC 4.99.1.7
   (Z)-Phenylacetaldehyde oxime ⇌ H2O + Benzyl cyanide  (cytosol_0)
   Genes: fig|6666666.1394842.peg.665

Monoterpenoid biosynthesis
1. limonene NADPH oxygen oxidoreductase 6 hydroxylating (rxn04135_c0), EC 1.14.13.80, 1.14.14.53
   NADPH + O2 + H+ + (+)-Limonene ⇌ H2O + NADP + (+)-trans-Carveol  (cytosol_0)
   Genes: fig|6666666.1394842.peg.1632

fructan biosynthesis
1. sucrose sucrose 1 beta D fructosyltransferase (rxn00012_c0), EC 2.4.1.99
   2 Sucrose ⇌ D-Glucose + 1F-beta-D-Fructosylsucrose  (cytosol_0)
   Genes: fig|6666666.1394842.peg.2646

citrate lyase activation
1. ATP 3 dephospho CoA 5 triphosphoribosyltransferase (rxn09320_c0), EC 2.4.2.52, 2.7.8.25
   ATP + Dephospho-CoA ⇌ Adenine + 2'-(5''-triphosphoribosyl)-3'-dephospho-CoA  (cytosol_0)
   Genes: fig|6666666.1394842.peg.763

catechol degradation to beta-ketoadipate
1. 2,5-Dihydro-5-oxofuran-2-acetate lyase (decyclizing) (rxn02782_c0), EC 5.5.1.1
   Muconolactone ⇌ H+ + cis,cis-Muconate  (cytosol_0)
   Genes: fig|6666666.1394842.peg.2429
2. 5 oxo 2 5 dihydrofuran 2 acetate delta3 delat2 isomerase (rxn02971_c0), EC 5.3.3.4
   Muconolactone ⇌ 3-oxoadipate-enol-lactone  (cytosol_0)
   Genes: fig|6666666.1394842.peg.2428

Clavulanic acid biosynthesis
1. rxn03762 (rxn03762_c0), EC 2.5.1.66
   L-Arginine + Glyceraldehyde3-phosphate ⇌ Phosphate + H+ + L-N2-(2-Carboxyethyl)arginine  (cytosol_0)
   Genes: fig|6666666.1394842.peg.2693

Carbon fixation in photosynthetic organisms
1. Sedoheptulose 1,7-bisphosphate D-glyceraldehyde-3-phosphate-lyase (rxn01334_c0), EC 4.1.2.-, 4.1.2.13
   Sedoheptulose 1,7-bisphosphate ⇌ Glycerone-phosphate + D-Erythrose4-phosphate  (cytosol_0)
   Genes: fig|6666666.1394842.peg.2912
2. D Fructose 6 phosphate D glyceraldehyde 3 phosphate glycolaldehyde transferase (rxn00785_c0), EC 2.2.1.1
   D-fructose-6-phosphate + Glyceraldehyde3-phosphate ⇌ D-Xylulose5-phosphate + D-Erythrose4-phosphate  (cytosol_0)
   Genes: fig|6666666.1394842.peg.1727 or fig|6666666.1394842.peg.1257

Aminobenzoate degradation
1. Acylamide aminohydrolase (rxn03869_c0), EC 3.5.1.4
   H2O + Benzamide → NH3 + Benzoate  (cytosol_0)
   Genes: fig|6666666.1394842.peg.2935
2. 4-Nitrophenyl phosphate phosphohydrolase (rxn02166_c0), EC 3.1.3.1, 3.1.3.2, 3.1.3.41
   H2O + 4-Nitrophenyl phosphate → Phosphate + PNP  (cytosol_0)
   Genes: fig|6666666.1394842.peg.2563

Arachidonic acid metabolism
1. Glutathione: 15-HPETE oxidoreductase (rxn04841_c0), EC 1.11.1.9
   2 GSH + 15(S)-HPETE ⇌ H2O + Oxidized glutathione + 15(S)-HETE  (cytosol_0)
   Genes: fig|6666666.1394842.peg.2727
2. Glutathione: 5-HPETE oxidoreductase (rxn04840_c0), EC 1.11.1.9
   2 GSH + 5(S)-HPETE ⇌ H2O + Oxidized glutathione + 5-HETE  (cytosol_0)
   Genes: fig|6666666.1394842.peg.2727

Ether lipid metabolism
1. rxn07261 (rxn07261_c0), EC 2.7.8.1
   CMP + 2 H+ + Plasmenylethanolamine ⇌ CDPethanolamine + 1-Alkenyl-2-acylglycerol  (cytosol_0)
   Genes: fig|6666666.1394842.peg.2190
2. CDPethanolamine 1 alkyl 2 acylglycerol ethanolaminephosphotransferase (rxn07100_c0), EC 2.7.8.1
   CDPethanolamine + 1-Alkyl-2-acylglycerol ⇌ CMP + 2 H+ + 1-Alkyl-2-acylglycerophosphoethanolamine  (cytosol_0)
   Genes: fig|6666666.1394842.peg.2190

Lipoic acid metabolism
1. ATP:lipoate adenylyltransferase (rxn07584_c0), EC 2.7.7.63
   ATP + Lipoate ⇌ PPi + Lipoyl-AMP  (cytosol_0)
   Genes: fig|6666666.1394842.peg.1200

succinoglycan biosynthesis
1. UDP galactose:undecaprenyl-phosphate galactose phosphotransferase (rxn01119_c0), EC 2.7.8.6
   UDP-galactose + Undecaprenylphosphate ⇌ UMP + alpha-D-Galactosyl-diphosphoundecaprenol  (cytosol_0)
   Genes: fig|6666666.1394842.peg.38

Indole alkaloid biosynthesis
1. S Adenosyl L methionine 16 methoxy 2 3 dihydro 3 hydroxytabersonine N methyltransferase (rxn02819_c0), EC 2.1.1.99
   S-Adenosyl-L-methionine + 16-Methoxy-2,3-dihydro-3-hydroxytabersonine ⇌ S-Adenosyl-homocysteine + H+ + Deacetoxyvindoline  (cytosol_0)
   Genes: fig|6666666.1394842.peg.147

superpathway of chorismate metabolism
1. GTP 7,8-8,9-dihydrolase (rxn00299_c0), EC 3.5.4.16
   H2O + GTP → Formate + H+ + 7,8-Dihydroneopterin 3'-triphosphate  (cytosol_0)
   Genes: fig|6666666.1394842.peg.2840
2. 1,4-dihydroxy-2-naphthoate octaprenyltransferase (rxn08333_c0), EC 2.5.1.74
   Farnesylfarnesylgeraniol + 1-4-Dihydroxy-2-naphthoate → PPi + 2-Demethylmenaquinol 8 + CO2  (cytosol_0)
   Genes: unknown gene

TCA cycle VII (acetate-producers)
1. FAD dependent malate dehydrogenase (rxn08900_c0), EC 1.1.5.4, 1.1.99.16
   L-Malate + Ubiquinone-8 → Oxaloacetate + Ubiquinol-8  (cytosol_0)
   Genes: fig|6666666.1394842.peg.1946

Diterpenoid biosynthesis
1. Taxa 420 11 dien 5alpha ol NADPH oxygen oxidoreductase 13alpha hyroxylating (rxn04181_c0), EC 1.14.13.77
   NADPH + O2 + H+ + Taxa-4(20),11(12)-dien-5alpha-ol ⇌ H2O + NADP + Taxa-4(20),11(12)-dien-5alpha,13alpha-diol  (cytosol_0)
   Genes: fig|6666666.1394842.peg.3040

Flavone and flavonol biosynthesis
1. S Adenosyl L methionine 5 7 4 trihydroxyflavone 4 O methyltransferase (rxn02548_c0), EC 2.1.1.75
   S-Adenosyl-L-methionine + Apigenin ⇌ S-Adenosyl-homocysteine + H+ + Acacetin  (cytosol_0)
   Genes: fig|6666666.1394842.peg.1603 or fig|6666666.1394842.peg.649

Butanoate metabolism
1. Acetoin racemase (rxn02115_c0), EC 5.1.2.4
   ACTN ⇌ (S)-Acetoin  (cytosol_0)
   Genes: fig|6666666.1394842.peg.1750
2. Acetoacetate:CoA ligase (AMP-forming) (rxn00988_c0), EC 6.2.1.16
   ATP + CoA + Acetoacetate → PPi + AMP + H+ + Acetoacetyl-CoA  (cytosol_0)
   Genes: unknown gene and (fig|6666666.1394842.peg.467 or fig|6666666.1394842.peg.339 or fig|6666666.1394842.peg.2323)

sophoraflavanone G biosynthesis
1. dimethylallyl-diphosphate:leachianone-G 2''-dimethylallyltransferase (rxn14090_c0), EC 2.5.1.71
   DMAPP + Leachianone G ⇌ PPi + H+ + Sophoraflavanone G  (cytosol_0)
   Genes: fig|6666666.1394842.peg.1884
2. dimethylallyl-diphosphate:naringenin 8-dimethylallyltransferase (rxn14264_c0), EC 2.5.1.70
   DMAPP + Naringenin ⇌ PPi + H+ + Flavaprenin  (cytosol_0)
   Genes: fig|6666666.1394842.peg.516

heterolactic fermentation
1. rxn11040 (rxn11040_c0), EC 1.1.1.343, 1.1.1.44
   NAD + 6-Phospho-D-gluconate ⇌ NADH + CO2 + D-Ribulose5-phosphate  (cytosol_0)
   Genes: fig|6666666.1394842.peg.1588

superpathway of phospholipid biosynthesis II (plants)
1. CTP:N-methylethanolamine-phosphate cytidylyltransferase (rxn02421_c0), EC 2.7.7.57
   CTP + N-Methylethanolamine phosphate ⇌ PPi + CDP-N-methylethanolamine  (cytosol_0)
   Genes: fig|6666666.1394842.peg.2800

ATP biosynthesis
1. F1 ATPase (rxn10042_c0), EC 3.6.3.14, 7.1.2.2
   ADP [cytosol_0] + Phosphate [cytosol_0] + 4 H+ [extracellular_0] ⇌ H2O [cytosol_0] + ATP [cytosol_0] + 3 H+ [cytosol_0]
   Genes: fig|6666666.1394842.peg.1345 and fig|6666666.1394842.peg.1344 and unknown gene and fig|6666666.1394842.peg.1346 and (fig|6666666.1394842.peg.1339 or fig|6666666.1394842.peg.1338) and fig|6666666.1394842.peg.1347 and unknown gene and fig|6666666.1394842.peg.1343 and unknown gene

Biotin metabolism
1. S-Adenosyl-L-methionine:8-amino-7-oxononanoate aminotransferase (rxn02312_c0), EC 2.6.1.62
   S-Adenosyl-L-methionine + 8-Amino-7-oxononanoate ⇌ 7-8-Diaminononanoate + S-Adenosyl-4-methylthio-2-oxobutanoate  (cytosol_0)
   Genes: fig|6666666.1394842.peg.2741

adenosylcobalamin biosynthesis II (aerobic)
1. S-adenosyl-L-methionine:uroporphyrinogen-III C-methyltransferase (rxn05005_c0), EC 2.1.1.107
   S-Adenosyl-L-methionine + UroporphyrinogenIII ⇌ S-Adenosyl-homocysteine + H+ + Precorrin 1  (cytosol_0)
   Genes: fig|6666666.1394842.peg.1942 or fig|6666666.1394842.peg.497
2. S-adenosyl-L-methionine:precorrin-1 C-methyltransferase (rxn05006_c0), EC 2.1.1.107
   S-Adenosyl-L-methionine + Precorrin 1 ⇌ S-Adenosyl-homocysteine + Precorrin 2  (cytosol_0)
   Genes: fig|6666666.1394842.peg.497 or fig|6666666.1394842.peg.1942

D-Alanine metabolism
1. alanine racemase (rxn00283_c0), EC 5.1.1.1
   L-Alanine ⇌ D-Alanine  (cytosol_0)
   Genes: fig|6666666.1394842.peg.665
2. D-AlanineD-Alanine ligase (ADP-forming) (rxn00851_c0), EC 6.3.2.4
   2 D-Alanine + ATP → Phosphate + ADP + H+ + Ala-Ala  (cytosol_0)
   Genes: unknown gene

Toluene degradation
1. 4-Methylcatechol:oxygen 1,2-oxidoreductase(decyclizing) (rxn03611_c0), EC 1.13.11.1
   O2 + 4-Methylcatechol ⇌ 2 H+ + 3-Methyl-cis,cis-muconate  (cytosol_0)
   Genes: fig|6666666.1394842.peg.2430

superpathway of methylglyoxal degradation
1. D-lactate dehydrogenase (rxn08783_c0), EC 1.1.-.-, 1.1.2.4, 1.1.5.-
   D-Lactate + Ubiquinone-8 → Pyruvate + Ubiquinol-8  (cytosol_0)
   Genes: fig|6666666.1394842.peg.987

aerobic respiration I (cytochrome c)
1. dihydronicotinamide adenine dinucleotide coenzyme Q reductase (rxn08975_c0), EC 1.6.5.2, 1.6.5.3, 1.6.5.9
   NADH + H+ + Ubiquinone-8 → NAD + Ubiquinol-8  (cytosol_0)
   Genes: fig|6666666.1394842.peg.1602
2. fumarate reductase complex ie FRD involved in anaerobic respiration repressed in aerobic respiration (rxn09272_c0), EC 1.3.5.1, 1.3.99.1
   Succinate + Ubiquinone-8 ⇌ Fumarate + Ubiquinol-8  (cytosol_0)
   Genes: fig|6666666.1394842.peg.436 or unknown genes and fig|6666666.1394842.peg.72 and unknown gene) or (fig|6666666.1394842.peg.436 and fig|6666666.1394842.peg.437)

4-hydroxyphenylacetate degradation
1. 5-Oxopent-3-ene-1,2,5-tricarboxylate carboxy-lyase (rxn02884_c0), EC 4.1.1.68
   H+ + 5-Carboxy-2-oxohept-3-enedioate ⇌ CO2 + 2-Oxohept-3-enedioate  (cytosol_0)
   Genes: fig|6666666.1394842.peg.1257

Synthesis and degradation of ketone bodies
1. 3 Hydroxybutanoate NAD plus oxidoreductase (rxn00992_c0), EC 1.1.1.30
   NAD + (R)-3-Hydroxybutanoate ⇌ NADH + H+ + Acetoacetate  (cytosol_0)
   Genes: fig|6666666.1394842.peg.2621
2. succinyl CoA acetoacetate CoA transferase (rxn00290_c0), EC 2.8.3.5
   Succinyl-CoA + Acetoacetate ⇌ Succinate + Acetoacetyl-CoA  (cytosol_0)
   Genes: fig|6666666.1394842.peg.2417 or fig|6666666.1394842.peg.2418

ophiobolin F biosynthesis
1. geranylgeranyl diphosphate isopentenyl diphosphate transtransferase (rxn05287_c0), EC 2.5.1.81
   Isopentenyldiphosphate + Geranylgeranyl diphosphate → PPi + H+ + pendp  (cytosol_0)
   Genes: fig|6666666.1394842.peg.549

Sulfur metabolism
1. adenosine 3 5 bisphosphate sulfite oxidized thioredoxin oxidoreductase 3 phosphoadenosine 5 phosphosulfate forming (rxn05239_c0), EC 1.8.4.8
   3-phosphoadenylylsulfate + trdrd → Adenosine 3-5-bisphosphate + H+ + Sulfite + trdox  (cytosol_0)
   Genes: fig|6666666.1394842.peg.2958 and unknown gene

Biosynthesis of ansamycins
1. sedoheptulose 7 phosphate D glyceraldehyde 3 phosphate glycolaldehydetransferase (rxn04443_c0), EC 2.2.1.1
   ribose-5-phosphate + Aminofructose 6-phosphate ⇌ Sedoheptulose7-phosphate + Iminoerythrose 4-phosphate  (cytosol_0)
   Genes: fig|6666666.1394842.peg.1257

Metabolism of xenobiotics by cytochrome P450
1. Trichloroethanol:NAD+ oxidoreductase (rxn04908_c0), EC 1.1.1.1
   NADH + H+ + Chloral hydrate ⇌ H2O + NAD + Trichloroethanol  (cytosol_0)
   Genes: fig|6666666.1394842.peg.387 or fig|6666666.1394842.peg.2949

Zeatin biosynthesis
1. 2-Isopentenyl-diphosphate:ATP delta2-isopentenyltransferase (rxn07841_c0), EC 2.5.1.-, 2.5.1.112
   ATP + DMAPP ⇌ PPi + H+ + Isopentenyl-ATP  (cytosol_0)
   Genes: fig|6666666.1394842.peg.2839
2. 2-Isopentenyl-diphosphate:ADP delta2-isopentenyltransferase (rxn07842_c0), EC 2.5.1.-, 2.5.1.112
   ADP + DMAPP ⇌ PPi + H+ + Isopentenyl-ADP  (cytosol_0)
   Genes: fig|6666666.1394842.peg.2839

long-chain fatty acid activation
1. acyl coenzyme A ligase (rxn09449_c0), EC 6.2.1.3
   ATP + CoA + ocdca → PPi + AMP + H+ + strcoa  (cytosol_0)
   Genes: fig|6666666.1394842.peg.2323 or fig|6666666.1394842.peg.339 or fig|6666666.1394842.peg.467
2. acyl coenzyme A ligase (rxn05736_c0), EC 6.2.1.3
   ATP + CoA + Myristic acid → PPi + AMP + H+ + Myristoyl-CoA  (cytosol_0)
   Genes: fig|6666666.1394842.peg.467 or fig|6666666.1394842.peg.339 or fig|6666666.1394842.peg.2323

L-lysine biosynthesis V
1. rxn04658 (rxn04658_c0), EC 1.2.1.-
   NADPH + H+ + N2-Acetyl-L-aminoadipyl-delta-phosphate → NADP + Phosphate + N2-Acetyl-L-aminoadipate semialdehyde  (cytosol_0)
   Genes: fig|6666666.1394842.peg.305

Sesquiterpenoid and triterpenoid biosynthesis
1. 2E 6E farnesyl diphosphate lyase 3E 6E alpha farnesene forming (rxn14294_c0), EC 4.2.3.46
   Farnesyldiphosphate ⇌ PPi + H+ + alpha-Farnesene  (cytosol_0)
   Genes: fig|6666666.1394842.peg.1775

Atrazine degradation
1. biuret amidohydrolase (rxn03849_c0), EC 3.5.1.84
   H2O + Biuret ⇌ NH3 + Allophanate  (cytosol_0)
   Genes: fig|6666666.1394842.peg.1753 or fig|6666666.1394842.peg.2886

superpathway of cytosolic glycolysis (plants), pyruvate dehydrogenase and TCA cycle
1. 2 Oxoglutarate dehydrogenase complex (rxn08094_c0), EC 1.2.1.M9, 1.2.4.2, 1.8.1.4
   NAD + CoA + 2-Oxoglutarate ⇌ NADH + CO2 + Succinyl-CoA  (cytosol_0)
   Genes: fig|6666666.1394842.peg.1257 or fig|6666666.1394842.peg.1257 or fig|6666666.1394842.peg.2748

Drug metabolism - other enzymes
1. 5 fluorouridine monophosphate diphosphate phospho alpha D ribosyl transferase (rxn11759_c0), EC 2.4.2.10
   PRPP + 5-FU ⇌ PPi + 5-Fluorouridine monophosphate  (cytosol_0)
   Genes: fig|6666666.1394842.peg.2720
2. 5'-deoxy-5-fluorocytidine aminohydrolase (rxn11749_c0), EC 3.5.4.5
   H2O + H+ + 5'-Deoxy-5-fluorocytidine ⇌ NH3 + Doxifluridine  (cytosol_0)
   Genes: fig|6666666.1394842.peg.723

Styrene degradation
1. AMID5 (rxn03839_c0), EC 3.5.1.4
   H2O + Acrylamide → NH3 + Acrylate  (cytosol_0)
   Genes: fig|6666666.1394842.peg.2935

sedoheptulose bisphosphate bypass
1. ATP:Sedoheptulose 7-phosphate 1-phosphotransferase (rxn01343_c0), EC 2.7.1.11
   ATP + Sedoheptulose7-phosphate ⇌ ADP + H+ + Sedoheptulose 1,7-bisphosphate  (cytosol_0)
   Genes: fig|6666666.1394842.peg.1382

Polyketide sugar unit biosynthesis
1. dTDP-4-amino-4,6-dideoxy-D-glucose ammonia-lyase(dTDP-3-oxo-4,6-dideoxy-D-glucose-forming) (rxn14293_c0), EC 4.3.1.-
   dTDP-4-amino-4,6-dideoxy-D-glucose ⇌ NH3 + dTDP-3-oxo-4,6-dideoxy-D-glucose  (cytosol_0)
   Genes: fig|6666666.1394842.peg.1733

L-cysteine degradation III
1. 3-mercaptopyruvate:cyanide sulfurtransferase (rxn02230_c0), EC 2.8.1.2
   HCN + Mercaptopyruvate ⇌ Pyruvate + H+ + Thiocyanate  (cytosol_0)
   Genes: fig|6666666.1394842.peg.99

pentose phosphate pathway (oxidative branch) I
1. D glucose 6 phosphate NADP plus 1 oxidoreductase (rxn00604_c0), EC 1.1.1.363, 1.1.1.49
   NADP + D-glucose-6-phosphate ⇌ NADPH + H+ + 6-phospho-D-glucono-1-5-lactone  (cytosol_0)
   Genes: fig|6666666.1394842.peg.1729

2'-deoxymugineic acid phytosiderophore biosynthesis
1. S adenosyl L methionine S adenosyl L methionine 3 amino 3 carboxypropyltransferase (rxn00055_c0), EC 2.5.1.43
   3 S-Adenosyl-L-methionine ⇌ 4 H+ + 3 5-Methylthioadenosine + Nicotianamine  (cytosol_0)
   Genes: fig|6666666.1394842.peg.2697

heptadecane biosynthesis
1. stearate acyl carrier protein ligase (rxn08019_c0), EC 6.2.1.20
   ATP + ACP + ocdca → AMP + 2 H+ + Octadecanoyl-ACP + PPi  (cytosol_0)
   Genes: unknown gene

D-arabinose degradation II
1. D arabinose aldose ketose isomerase (rxn01152_c0), EC 5.3.1.3
   D-Ribulose → D-Arabinose  (cytosol_0)
   Genes: unknown gene

Lipid A-core biosynthesis (E. coli K-12)
1. heptosyltransferase I (LPS core synthesis) (rxn08710_c0), EC 2.4.-.-
   3 H+ + ADP-L-glycero-D-manno-heptose + kdo2-lipid a → ADP + heptosyl-kdo2-lipidA  (cytosol_0)
   Genes: unknown gene
2. heptosyltransferase II (LPS core synthesis) (rxn08711_c0), EC 2.-.-.-
   heptosyl-kdo2-lipidA + ADP-L-glycero-D-manno-heptose → heptosyl-heptosyl-kdo2-lipidA + ADP  (cytosol_0)
   Genes: unknown gene

L-leucine degradation I
1. 4 methyl 2 oxopentanoate NAD plus oxidoreductase CoA mehtylpropanoylating (rxn01207_c0), EC 1.2.1.25
   CoA + 4MOP + NAD → Isovaleryl-CoA + NADH + CO2  (cytosol_0)
   Genes: unknown gene